Histidine metabolism in an organism or community that the file does not name
Subsystem of bg11-EX_photon_e:159.35-EX_no3_e:0.08-no_N_7d_28Context_Model (extrevaro/e-merlin), a genome-scale metabolic model of an organism or community that the file does not name. It holds 10 reactions and 12 genes.
The model file names no subsystems; reactions are grouped by the subsystem or pathway that their identifiers have in BiGG, VMH, KEGG or MetaCyc, so a group may be only a fragment of its pathway.

reaction | equation | compartment | EC | gene rule | PMID
PRPPS: Phosphoribosylpyrophosphate synthetase | ATP C10H12N5O13P3 + Alpha-D-Ribose 5-phosphate ⇌ H+ + 5-Phospho-alpha-D-ribose 1-diphosphate + AMP C10H12N5O7P | cytosol | 2.7.6.1 | SGL_RS15555 | -
ATPPRT: ATP phosphoribosyltransferase | ATP C10H12N5O13P3 + 5-Phospho-alpha-D-ribose 1-diphosphate → Diphosphate + 1-(5-Phosphoribosyl)-ATP | cytosol | 2.4.2.17 | SGL_RS16845 and SGL_RS17420 | -
PRATPP: Phosphoribosyl-ATP pyrophosphatase | H2O + 1-(5-Phosphoribosyl)-ATP → H+ + Diphosphate + 1-(5-Phosphoribosyl)-AMP | cytosol | 3.6.1.31 | SGL_RS18375 | -
PRAMPC: Phosphoribosyl-AMP cyclohydrolase | H2O + 1-(5-Phosphoribosyl)-AMP → 1-(5-Phosphoribosyl)-5-[(5-phosphoribosylamino)methylideneamino]imidazole-4-carboxamide | cytosol | 3.5.4.19 | SGL_RS18375 | -
PRMICI: 1-(5-phosphoribosyl)-5-[(5-phosphoribosylamino)methylideneamino)imidazole-4-carboxamide isomerase | 1-(5-Phosphoribosyl)-5-[(5-phosphoribosylamino)methylideneamino]imidazole-4-carboxamide → 5-[(5-phospho-1-deoxyribulos-1-ylamino)methylideneamino]-1-(5-phosphoribosyl)imidazole-4-carboxamide | cytosol | 5.3.1.16 | SGL_RS17225 | -
IG3PS: Imidazole-glycerol-3-phosphate synthase | L-Glutamine + 5-[(5-phospho-1-deoxyribulos-1-ylamino)methylideneamino]-1-(5-phosphoribosyl)imidazole-4-carboxamide → H+ + 5-Amino-1-(5-Phospho-D-ribosyl)imidazole-4-carboxamide + L-Glutamate + D-erythro-1-(Imidazol-4-yl)glycerol 3-phosphate | cytosol | 2.4.2.-, 4.1.3.-, 4.3.2. | SGL_RS10250 or SGL_RS15330 | -
IGPDH: Imidazoleglycerol-phosphate dehydratase | D-erythro-1-(Imidazol-4-yl)glycerol 3-phosphate → H2O + 3-(Imidazol-4-yl)-2-oxopropyl phosphate | cytosol | 4.2.1.19 | SGL_RS15395 | -
HSTPT: Histidinol-phosphate transaminase | L-Glutamate + 3-(Imidazol-4-yl)-2-oxopropyl phosphate → 2-Oxoglutarate + L-Histidinol phosphate | cytosol | 2.6.1.9 | SGL_RS08515 | -
HISTP: Histidinol-phosphatase | H2O + L-Histidinol phosphate → Phosphate + L-Histidinol | cytosol | 3.1.3.15 | SGL_RS15280 | -
HISTD: Histidinol dehydrogenase | H2O + 2 NAD+ + L-Histidinol → 3 H+ + 2 NADH + L-Histidine | cytosol | 1.1.1.23 | SGL_RS03870 or SGL_RS04465 | -

Genes: SGL_RS16845, SGL_RS17420, SGL_RS15280, SGL_RS03870, SGL_RS04465, SGL_RS08515, SGL_RS15395, SGL_RS10250, SGL_RS15330, SGL_RS18375, SGL_RS17225, SGL_RS15555